RNA polymerase - Rickettsia prowazekii RpGvF24
KEGG pathway rpv03020
Organism: Rickettsia prowazekii RpGvF24 (Prokaryotes > Bacteria > Alphaproteobacteria > Rickettsia)
Projected from a reference pathway through KEGG orthologs, so not all of it need apply to this organism.
Class: Genetic Information Processing > Transcription

[Genes]
  rpoB (MA7_00675): DNA-directed RNA polymerase subunit beta [K03043; EC 2.7.7.6]
  MA7_00680: DNA-directed RNA polymerase subunit beta' [K03046; EC 2.7.7.6]
  MA7_03045: DNA-directed RNA polymerase subunit alpha [K03040; EC 2.7.7.6]
  rpoZ (MA7_02770): DNA-directed RNA polymerase subunit omega [K03060; EC 2.7.7.6]
